One subsystem of AGORA2 Escherichia coli EC1847, a genome-scale metabolic model of Escherichia coli EC1847, version 2.01: 33 reactions and 36 genes.

reaction | equation | compartment | EC | gene rule | PMID
3-hydroxycinnamate hydroxylase | 3-hydroxycinnamic acid + proton + Nicotinamide adenine dinucleotide - reduced + O2 → 2,3-dihydroxicinnamic acid + Water + Nicotinamide adenine dinucleotide | cytosol | 1.14.13.- | BE12_RS23285 | -
2,3-dihydroxycinnamate 1,2-dioxygenase | 2,3-dihydroxicinnamic acid + O2 → proton + 2-hydroxy-6-ketononatrienedioate | cytosol | 1.13.11.16 | BE12_RS23280 | -
2-hydroxy-6-ketononotrienedioate hydrolase | Water + 2-hydroxy-6-ketononatrienedioate → Fumarate + proton + 2-Oxopent-4-enoate | cytosol | 3.7.1.14 | BE12_RS23275 | -
2-oxopent-4-enoate hydratase | Water + 2-Oxopent-4-enoate → 4-Hydroxy-2-oxopentanoate | cytosol | 4.2.1.80 | WP_000160723.1 or BE12_RS23270 | -
4-hydroxy-2-oxopentanoate aldolase | 4-Hydroxy-2-oxopentanoate → Acetaldehyde + Pyruvate | cytosol | 4.1.3.39 | (WP_001013525.1 or BE12_RS23260) or (WP_001013525.1 or BE12_RS23260) | -
3-(3-hydroxy-phenyl)propionate hydroxylase | 3-(3-hydroxy-phenyl)propionate + proton + Nicotinamide adenine dinucleotide - reduced + O2 → 3-(2,3-Dihydroxyphenyl)propanoate + Water + Nicotinamide adenine dinucleotide | cytosol | 1.14.13.- | BE12_RS23285 | -
2,3-dihydroxypheylpropionate 1,2-dioxygenase | 3-(2,3-Dihydroxyphenyl)propanoate + O2 → proton + 2-Hydroxy-6-oxonona-2,4-diene-1,9-dioate | cytosol | 1.13.11.16 | BE12_RS23280 | -
2-hydroxy-6-ketonona-2,4-dienedioic acid hydrolase | Water + 2-Hydroxy-6-oxonona-2,4-diene-1,9-dioate → proton + 2-Oxopent-4-enoate + Succinate | cytosol | 3.7.1.- | BE12_RS23275 | -
3-deoxy-D-arabino-heptulosonate 7-phosphate synthetase | D-Erythrose 4-phosphate + Water + Phosphoenolpyruvate → 2-Dehydro-3-deoxy-D-arabino-heptonate 7-phosphate + hydrogenphosphate | cytosol | 4.1.2.15 | unknown gene and (BE12_RS09180 or BE12_RS14920 or BE12_RS21390) and unknown gene | -
3-dehydroquinate synthase | 2-Dehydro-3-deoxy-D-arabino-heptonate 7-phosphate → 3-Dehydroquinate + hydrogenphosphate | cytosol | 4.2.3.4 | WP_000439863.1 or BE12_RS05550 | -
3-dehydroquinate dehydratase, irreversible | 3-Dehydroquinate → 3-Dehydroshikimate + Water | cytosol | 4.2.1.10 | BE12_RS14985 | -
shikimate dehydrogenase | 3-Dehydroshikimate + proton + Nicotinamide adenine dinucleotide phosphate - reduced ⇌ Nicotinamide adenine dinucleotide phosphate + Shikimate | cytosol | 1.1.1.25 | BE12_RS05970 or BE12_RS14990 or WP_000451254.1 or WP_000383479.1 | -
shikimate:NAD+ 3-oxidoreductase | Nicotinamide adenine dinucleotide + Shikimate ⇌ 3-Dehydroshikimate + proton + Nicotinamide adenine dinucleotide - reduced | cytosol | - | WP_000383479.1 | -
shikimate kinase | ATP + Shikimate → ADP + proton + Shikimate 5-phosphate | cytosol | 2.7.1.71 | 1005542.3.4147_1.peg | -
3-phosphoshikimate 1-carboxyvinyltransferase | Phosphoenolpyruvate + Shikimate 5-phosphate ⇌ 5-O-(1-Carboxyvinyl)-3-phosphoshikimate + hydrogenphosphate | cytosol | 2.5.1.19 | 1005542.3.987_6.peg | -
chorismate synthase | 5-O-(1-Carboxyvinyl)-3-phosphoshikimate → chorismate + hydrogenphosphate | cytosol | 4.2.3.5 | 1005542.3.2984.peg | -
chorismate mutase | chorismate → Prephenate | cytosol | 5.4.99.5 | 1005542.3.3359_10_13.peg or 1005542.3.3360_10_23.peg | -
L-arogenate aminotransferase | L-Arogenate + 2-Oxoglutarate ⇌ L-glutamate + Prephenate | cytosol | - | BE12_RS06925 or WP_001303670.1 | -
Phenylalanine Transaminase | 2-Oxoglutarate + L-phenylalanine ⇌ L-glutamate + keto-phenylpyruvate | cytosol | 2.6.1.1, 2.6.1.42, 2.6.1.5, 2.6.1.57, 2.6.1.58, 2.6.1.9 | 1005542.3.1007_16_21.peg or 1005542.3.1007_16_21.peg or 1005542.3.2577_20.peg or 1005542.3.4937_16.peg | -
L-arogenate:2-oxoglutarate aminotransferase | L-Arogenate + Oxaloacetate ⇌ L-aspartate + Prephenate | cytosol | 2.6.1.57 | 1005542.3.1007_16_21.peg or 1005542.3.1007_16_21.peg or 1005542.3.2577_20.peg or 1005542.3.4937_16.peg | -
prephenate dehydratase | proton + Prephenate → Carbon dioxide + Water + keto-phenylpyruvate | cytosol | 4.2.1.51 | 1005542.3.3359_10_13.peg | -
L-quinate:NADP+ 3-oxidoreductase | Nicotinamide adenine dinucleotide phosphate + Quinate ⇌ 3-Dehydroquinate + proton + Nicotinamide adenine dinucleotide phosphate - reduced | cytosol | - | WP_000383479.1 | -
Quinate:NAD+ 5-oxidoreductase | Nicotinamide adenine dinucleotide + Quinate ⇌ 3-Dehydroquinate + proton + Nicotinamide adenine dinucleotide - reduced | cytosol | - | WP_000383479.1 | -
Melilotate 3-monooxygenase | proton + Melilotate + Nicotinamide adenine dinucleotide - reduced + O2 → 3-(2,3-Dihydroxyphenyl)propanoate + Water + Nicotinamide adenine dinucleotide | cytosol | 1.14.13.4 | BE12_RS23285 | -
Phenylacetate Coenzyme A Ligase | ATP + Coenzyme A + phenylacetate → AMP + phenylacetyl-CoA(4-) + Diphosphate | cytosol | 6.2.1.30 | - | -
predicted multicomponent oxygenase/reductase subunit for phenylacetic acid degradation | Water + O2 + phenylacetyl-CoA(4-) → cis-dihydrodiol derivative of phenylacetyl-CoA | cytosol | 1.14.13.149 | - | -
Beta-ketoadipyl-CoA thiolase | Coenzyme A + cis-dihydrodiol derivative of phenylacetyl-CoA + Water → Acetyl-CoA + 3-hydroxyadipyl-CoA | cytosol | 2.3.1.16 | - | -
L-Phenylalanine Carboxy-Lyase | proton + L-phenylalanine → Carbon dioxide + 2-phenylethanamine | cytosol | 4.1.1.28, 4.1.1.53 | WP_001005582.1 or BE12_RS02390 | -
Phenylpropanoate Dioxygenase | proton + Nicotinamide adenine dinucleotide - reduced + O2 + Phenylpropanoate → cis-3-(3-carboxyethyl)-3,5-cyclohexadiene-1,2-diol + Nicotinamide adenine dinucleotide | cytosol | 1.14.12.19 | BE12_RS09455 or BE12_RS09450 or (BE12_RS09445 and BE12_RS09435) | -
2,3-dihydroxyphenylpropionate dehydrogenase | cis-3-(3-carboxyethyl)-3,5-cyclohexadiene-1,2-diol + Nicotinamide adenine dinucleotide → 3-(2,3-Dihydroxyphenyl)propanoate + proton + Nicotinamide adenine dinucleotide - reduced | cytosol | 1.3.1.87 | BE12_RS09440 | -
L-Phenylalanine ammonia-lyase | L-phenylalanine ⇌ trans-Cinnamate + Ammonium | cytosol | - | WP_001301840.1 or BE12_RS29400 | -
Cinnamate dioxygenase | trans-Cinnamate + proton + Nicotinamide adenine dinucleotide - reduced + O2 → cis-3-(3-carboxyethenyl)-3,5-cyclohexadiene-1,2-diol + Nicotinamide adenine dinucleotide | cytosol | 1.14.12.19, 1.14.12.- | BE12_RS09455 or BE12_RS09450 | -
2,3-dihydroxycinnamate dehydrogenase | cis-3-(3-carboxyethenyl)-3,5-cyclohexadiene-1,2-diol + Nicotinamide adenine dinucleotide → 2,3-dihydroxicinnamic acid + proton + Nicotinamide adenine dinucleotide - reduced | cytosol | 1.3.1.87 | BE12_RS09440 | -

Subsystem: Phenylalanine metabolism